A KEGG organism pathway
Organism: Enterobacter hormaechei subsp. steigerwaltii (Prokaryotes > Bacteria > Enterobacteria > Enterobacter)
Projected from a reference pathway through KEGG orthologs, so not all of it need apply to this organism.

## Reaction sequence 1
1. D-Fructose 6-phosphate => D-Glucosamine 6-phosphate. L-Glutamine + D-Fructose 6-phosphate <=> L-Glutamate + D-Glucosamine 6-phosphate (R00768, EC 2.6.1.16). Catalysed by glutamine---fructose-6-phosphate transaminase (isomerizing): LI62_24855.
2. D-Glucosamine 6-phosphate <=> alpha-D-Glucosamine 1-phosphate. alpha-D-Glucosamine 1-phosphate <=> D-Glucosamine 6-phosphate (R02060, EC 5.4.2.10). Catalysed by phosphoglucosamine mutase: LI62_012665, glmM (LI62_21915).
3. alpha-D-Glucosamine 1-phosphate => N-Acetyl-alpha-D-glucosamine 1-phosphate. Acetyl-CoA + alpha-D-Glucosamine 1-phosphate <=> CoA + N-Acetyl-alpha-D-glucosamine 1-phosphate (R05332, EC 2.3.1.157). Catalysed by bifunctional UDP-N-acetylglucosamine pyrophosphorylase / glucosamine-1-phosphate N-acetyltransferase: glmU (LI62_24850).
4. N-Acetyl-alpha-D-glucosamine 1-phosphate => UDP-N-acetyl-alpha-D-glucosamine. UTP + N-Acetyl-alpha-D-glucosamine 1-phosphate <=> Diphosphate + UDP-N-acetyl-alpha-D-glucosamine (R00416, EC 2.7.7.23). Catalysed by bifunctional UDP-N-acetylglucosamine pyrophosphorylase / glucosamine-1-phosphate N-acetyltransferase: glmU.
5. UDP-N-acetyl-alpha-D-glucosamine => UDP-N-acetyl-3-(1-carboxyvinyl)-D-glucosamine. Phosphoenolpyruvate + UDP-N-acetyl-alpha-D-glucosamine <=> UDP-N-acetyl-3-(1-carboxyvinyl)-D-glucosamine + Orthophosphate (R00660, EC 2.5.1.7). Catalysed by UDP-N-acetylglucosamine 1-carboxyvinyltransferase: LI62_21990.
6. UDP-N-acetyl-3-(1-carboxyvinyl)-D-glucosamine => UDP-N-acetylmuramate. UDP-N-acetylmuramate + NAD+ <=> UDP-N-acetyl-3-(1-carboxyvinyl)-D-glucosamine + NADH + H+ (R03191, EC 1.3.1.98). Catalysed by UDP-N-acetylmuramate dehydrogenase: murB (LI62_23770). Alternatively: UDP-N-acetylmuramate + NADP+ <=> UDP-N-acetyl-3-(1-carboxyvinyl)-D-glucosamine + NADPH + H+ (R03192, EC 1.3.1.98). Catalysed by UDP-N-acetylmuramate dehydrogenase: murB.

## Reaction sequence 2
1. alpha-D-Glucose => alpha-D-Glucose 6-phosphate. ATP + alpha-D-Glucose <=> ADP + alpha-D-Glucose 6-phosphate (R01786, EC 2.7.1.2). Catalysed by glucokinase: glk (LI62_17170).
2. alpha-D-Glucose 6-phosphate <=> D-Glucose 1-phosphate. D-Glucose 1-phosphate <=> alpha-D-Glucose 6-phosphate (R00959, EC 5.4.2.2). Catalysed by phosphoglucomutase: LI62_07050.
3. D-Glucose 1-phosphate <=> UDP-glucose. UTP + D-Glucose 1-phosphate <=> Diphosphate + UDP-glucose (R00289, EC 2.7.7.9). Catalysed by UTP--glucose-1-phosphate uridylyltransferase: LI62_14225, LI62_15885.

## Reaction sequence 3
1. D-Fructose 6-phosphate <=> D-Mannose 6-phosphate. D-Mannose 6-phosphate <=> D-Fructose 6-phosphate (R00772, EC 5.3.1.8). Catalysed by mannose-6-phosphate isomerase: LI62_10510.
2. D-Mannose 6-phosphate <=> D-Mannose 1-phosphate (R01818, EC 5.4.2.8). Catalysed by phosphomannomutase: LI62_15915.
3. D-Mannose 1-phosphate <=> GDP-mannose. GTP + D-Mannose 1-phosphate <=> Diphosphate + GDP-mannose (R00885, EC 2.7.7.13). Catalysed by mannose-1-phosphate guanylyltransferase: cpsB (LI62_15920).

## Reaction sequence 4
1. alpha-D-Galactose => alpha-D-Galactose 1-phosphate. ATP + alpha-D-Galactose <=> ADP + alpha-D-Galactose 1-phosphate (R01092, EC 2.7.1.6). Catalysed by galactokinase: LI62_07305.
2. alpha-D-Galactose 1-phosphate <=> UDP-alpha-D-galactose. UDP-glucose + alpha-D-Galactose 1-phosphate <=> D-Glucose 1-phosphate + UDP-alpha-D-galactose (R00955, EC 2.7.7.12). Catalysed by UDPglucose--hexose-1-phosphate uridylyltransferase: LI62_07310.

## Reaction sequence 5
1. UDP-glucose => UDP-glucuronate. UDP-glucose + H2O + 2 NAD+ <=> UDP-glucuronate + 2 NADH + 2 H+ (R00286, EC 1.1.1.22). Catalysed by UDPglucose 6-dehydrogenase: LI62_15810.
2. UDP-glucuronate <=> UDP-D-galacturonate (R01385, EC 5.1.3.6). Catalysed by UDP-glucuronate 4-epimerase: LI62_15805.

## Further reactions
  1,6-Anhydro-N-acetyl-beta-muramate => N-Acetylmuramic acid 6-phosphate. ATP + 1,6-Anhydro-N-acetyl-beta-muramate + H2O <=> ADP + N-Acetylmuramic acid 6-phosphate (R12755, EC 2.7.1.170). Catalysed by anhydro-N-acetylmuramic acid kinase: anmK (LI62_10395).
  N-Acetyl-D-glucosamine => N-Acetyl-D-glucosamine 6-phosphate. ATP + N-Acetyl-D-glucosamine <=> ADP + N-Acetyl-D-glucosamine 6-phosphate (R01201, EC 2.7.1.59). Catalysed by N-acetylglucosamine kinase: LI62_09185.
  UDP-glucose <=> UDP-alpha-D-galactose (R00291, EC 5.1.3.2). Catalysed by UDP-glucose 4-epimerase: LI62_07315.
  D-Glucosamine 6-phosphate => D-Fructose 6-phosphate. D-Glucosamine 6-phosphate + H2O <=> D-Fructose 6-phosphate + Ammonia (R00765, EC 3.5.99.6). Catalysed by glucosamine-6-phosphate deaminase: nagB (LI62_07000).
  UDP-N-acetyl-alpha-D-glucosamine <=> UDP-N-acetyl-D-mannosamine (R00420, EC 5.1.3.14). Catalysed by UDP-N-acetylglucosamine 2-epimerase (non-hydrolysing): LI62_01250.
  Chitin => N-Acetyl-D-glucosamine. Chitin + H2O <=> N-Acetyl-D-glucosamine + Chitin (R01206, EC 3.2.1.14). Catalysed by chitinase: LI62_08065, LI62_09685.
  N-Acetyl-D-mannosamine => N-Acetyl-D-mannosamine 6-phosphate. ATP + N-Acetyl-D-mannosamine <=> ADP + N-Acetyl-D-mannosamine 6-phosphate (R02705, EC 2.7.1.60). Catalysed by N-acylmannosamine kinase: LI62_22170.
  N-Acetyl-D-mannosamine 6-phosphate <=> N-Acetyl-D-glucosamine 6-phosphate. N-Acetyl-D-glucosamine 6-phosphate <=> N-Acetyl-D-mannosamine 6-phosphate (R02087, EC 5.1.3.9). Catalysed by N-acylglucosamine-6-phosphate 2-epimerase: LI62_19380.
  N-Acetyl-D-glucosamine 6-phosphate => D-Glucosamine 6-phosphate. N-Acetyl-D-glucosamine 6-phosphate + H2O <=> D-Glucosamine 6-phosphate + Acetate (R02059, EC 3.5.1.25). Catalysed by N-acetylglucosamine-6-phosphate deacetylase: nagA (LI62_06995).
  N-Acetyl-D-glucosamine => N-Acetyl-D-glucosamine 6-phosphate. Protein N(pi)-phospho-L-histidine + N-Acetyl-D-glucosamine <=> Protein histidine + N-Acetyl-D-glucosamine 6-phosphate (R05199, EC 2.7.1.193). Catalysed by sugar PTS system EIIA component: LI62_17310; N-acetylglucosamine PTS system EIICBA or EIICB component: LI62_07005.
  Chitin => Chitobiose. Chitin + H2O <=> Chitobiose + Chitin (R02334, EC 3.2.1.14). Catalysed by chitinase: LI62_08065, LI62_09685.
  Chitobiose => N-Acetyl-D-glucosamine. Chitobiose + H2O <=> 2 N-Acetyl-D-glucosamine (R00022, EC 3.2.1.52). Catalysed by beta-N-acetylhexosaminidase: LI62_09125; hexosaminidase: LI62_02970.
  N-Acetylmuramic acid 6-phosphate <=> N-Acetyl-D-glucosamine 6-phosphate. (R)-Lactate + N-Acetyl-D-glucosamine 6-phosphate <=> N-Acetylmuramic acid 6-phosphate + H2O (R08555, EC 4.2.1.126). Catalysed by N-acetylmuramic acid 6-phosphate etherase: LI62_15535, murQ (LI62_18165).
  N-Acetylmuramate => N-Acetylmuramic acid 6-phosphate. N-Acetylmuramate + Protein N(pi)-phospho-L-histidine <=> N-Acetylmuramic acid 6-phosphate + Protein histidine (R08559, EC 2.7.1.192). Catalysed by sugar PTS system EIIA component: LI62_17310.
  alpha-D-Glucose 6-phosphate <=> beta-D-Fructose 6-phosphate (R02740, EC 5.3.1.9). Catalysed by glucose-6-phosphate isomerase: pgi (LI62_01860); glucose-6-phosphate isomerase, archaeal: LI62_03900, LI62_03905.
  alpha-D-Glucose 6-phosphate <=> D-Fructose 6-phosphate (R13199, EC 5.3.1.9). Catalysed by glucose-6-phosphate isomerase: pgi; glucose-6-phosphate isomerase, archaeal: LI62_03900, LI62_03905.
  D-Glucose 1-phosphate <=> ADP-glucose. ATP + D-Glucose 1-phosphate <=> Diphosphate + ADP-glucose (R00948, EC 2.7.7.27). Catalysed by glucose-1-phosphate adenylyltransferase: glgC (LI62_23080).
  D-Glucose 1-phosphate => dTDP-glucose. dTTP + D-Glucose 1-phosphate <=> Diphosphate + dTDP-glucose (R02328, EC 2.7.7.24). Catalysed by glucose-1-phosphate thymidylyltransferase: LI62_15870.
  1,4-beta-D-Xylan => D-Xylose. D-Xylose + 1,4-beta-D-Xylan <=> 1,4-beta-D-Xylan + H2O (R01433, EC 3.2.1.37). Catalysed by xylan 1,4-beta-xylosidase: LI62_03040.
  D-Mannose => D-Mannose 6-phosphate. Protein N(pi)-phospho-L-histidine + D-Mannose <=> Protein histidine + D-Mannose 6-phosphate (R02630, EC 2.7.1.191). Catalysed by mannose PTS system EIIA component: LI62_03925; mannose PTS system EIIAB component: LI62_14770; mannose PTS system EIIC component: LI62_03915, LI62_14775; mannose PTS system EIID component: LI62_14780.
  D-Fructose => D-Fructose 6-phosphate. ATP + D-Fructose <=> ADP + D-Fructose 6-phosphate (R00760, EC 2.7.1.4). Catalysed by fructokinase: LI62_05145, LI62_13180.
  D-Glucose => alpha-D-Glucose 6-phosphate. Protein N(pi)-phospho-L-histidine + D-Glucose <=> Protein histidine + alpha-D-Glucose 6-phosphate (R02738, EC 2.7.1.199). Catalysed by sugar PTS system EIIA component: LI62_17310; glucose PTS system EIICB or EIICBA component: LI62_09095; maltose/glucose PTS system EIICB component: LI62_10495, LI62_18000, LI62_19385, LI62_21750; glucose PTS system EIICBA or EIICB component: LI62_05820.
  N-Acetyl-D-galactosamine => N-Acetyl-D-galactosamine 6-phosphate. N-Acetyl-D-galactosamine + Protein N(pi)-phospho-L-histidine <=> N-Acetyl-D-galactosamine 6-phosphate + Protein histidine (R08366, EC 2.7.1.-). Catalysed by N-acetylgalactosamine PTS system EIIA component: LI62_21730; N-acetylgalactosamine PTS system EIIB component: LI62_21715; N-acetylgalactosamine PTS system EIIC component: LI62_21720; N-acetylgalactosamine PTS system EIID component: LI62_21725.
  N-Acetyl-D-galactosamine 6-phosphate => D-Galactosamine 6-phosphate. N-Acetyl-D-galactosamine 6-phosphate + H2O <=> D-Galactosamine 6-phosphate + Acetate (R05168, EC 3.5.1.-). Catalysed by N-acetylgalactosamine-6-phosphate deacetylase: LI62_21735.
  D-Galactosamine => D-Galactosamine 6-phosphate. D-Galactosamine + Protein N(pi)-phospho-L-histidine <=> D-Galactosamine 6-phosphate + Protein histidine (R08367, EC 2.7.1.-). Catalysed by N-acetylgalactosamine PTS system EIIA component: LI62_21730.

Name of this pathway: Amino sugar and nucleotide sugar metabolism - Enterobacter hormaechei subsp. steigerwaltii
KEGG pathway ecly00520
Class: Metabolism > Glycan biosynthesis and metabolism

## Modules complete in this genome
  UDP-Glc biosynthesis, Glc => UDP-Glc (M00549)
  UDP-Gal biosynthesis, Gal => UDP-Gal (M00554)
  UDP-GlcNAc biosynthesis, prokaryotes, Fru-6P => UDP-GlcNAc (M00909)
  UDP-MurNAc biosynthesis, Fru-6P => UDP-MurNAc (M00995)
  UDP-GlcA/GalA biosynthesis, UDP-Glc => UDP-GlcA => UDP-GalA (M00999)
  GDP-Man biosynthesis, Fru-6P => GDP-Man (M01000)
